iECB_1328 (pascalaldo/bigg_models_data): Murein Recycling
Organism: an organism or community that the file does not name
38 reactions and 29 genes.
The model file names no subsystems; reactions are grouped by the subsystem or pathway that their identifiers have in BiGG, VMH, KEGG or MetaCyc, so a group may be only a fragment of its pathway.

reaction | equation | compartment | EC | gene rule | PMID
ALAALAD: D-alanine-D-alanine dipeptidase | D-Alanyl-D-alanine + H2O => 2 D-Alanine | cytosol | 3.4.13.22 | ECB_01446 | -
MDDEP2pp: murein D,D-endopeptidase (murein3px4p) (periplasm) | H2O + two disacharide linked murein units, tripeptide crosslinked tetrapeptide (A2pm->D-ala) (middle of chain) => two linked disacharide tetrapeptide and tripeptide murein units (uncrosslinked, middle of chain) | periplasm | - | ECB_03047 or ECB_02253 or ECB_02064 | -
MLTGY2pp: murein lytic transglycosylase (murein4p3p) (periplasm) | two linked disacharide tetrapeptide and tripeptide murein units (uncrosslinked, middle of chain) => N-Acetyl-D-glucosamine(anhydrous)N-Acetylmuramyl-tripeptide + N-Acetyl-D-glucosamine(anhydrous)N-Acetylmuramyl-tetrapeptide | periplasm | - | ECB_01168 or mltF or ECB_02793 or ECB_04268 or ECB_02664 or ECB_02551 | -
AGM3PApp: N-Acetyl-D-glucosamine(anhydrous)N-Acetylmuramyl-tripeptide amidase (periplasm) | N-Acetyl-D-glucosamine(anhydrous)N-Acetylmuramyl-tripeptide + H2O => L-alanine-D-glutamate-meso-2,6-diaminoheptanedioate + N-Acetyl-D-glucosamine(anhydrous)N-Acetylmuramic acid | periplasm | - | ECB_02335 or ECB_02665 or ECB_04036 | -
3PEPTabcpp: tripeptide (LalaDgluMdap) transport via ABC system (periplasm) | L-alanine-D-glutamate-meso-2,6-diaminoheptanedioate [periplasm] + ATP [cytosol] + H2O [cytosol] => L-alanine-D-glutamate-meso-2,6-diaminoheptanedioate [cytosol] + ADP [cytosol] + H+ [cytosol] + Phosphate [cytosol] | several | - | ECB_01307 and ECB_01218 and ECB_01219 and ECB_01220 and ECB_01221 | -
LADGMDH: L-alanyl-gamma-D-glutamyl-meso-diaminopimelate hydrolase | L-alanine-D-glutamate-meso-2,6-diaminoheptanedioate + H2O => meso-2,6-Diaminoheptanedioate + L-alanine-D-glutamate | cytosol | - | ECB_01303 | -
ALAGLUE: L-alanyl-gamma-glutamate epimerase | L-alanine-D-glutamate <=> L-alanine-L-glutamate | cytosol | 5.1.1.20 | ECB_01302 | -
LALGP: L-alanyl-gamma-L-glutamate peptidase | L-alanine-L-glutamate + H2O => L-Alanine + L-Glutamate | cytosol | 3.4.13.18 | ECB_00232 | -
UM3PL: UDP-N-acetylmuramate:L-alanyl-gamma-D-glutamyl-meso-diaminopimelate ligase | L-alanine-D-glutamate-meso-2,6-diaminoheptanedioate + ATP + UDP-N-acetylmuramate => ADP + H+ + Phosphate + UDP-N-acetylmuramoyl-L-alanyl-D-gamma-glutamyl-meso-2,6-diaminopimelate | cytosol | - | ECB_04101 | -
AGMt2pp: GlcNAc-anhMurNAc transport in via proton symport (periplasm) | N-Acetyl-D-glucosamine(anhydrous)N-Acetylmuramic acid [periplasm] + H+ [periplasm] => N-Acetyl-D-glucosamine(anhydrous)N-Acetylmuramic acid [cytosol] + H+ [cytosol] | several | - | ECB_00384 | -
AGMH: N-Acetyl-D-glucosamine(anhydrous)N-Acetylmuramyl beta -1,4-N-acetylglucosaminidase | N-Acetyl-D-glucosamine(anhydrous)N-Acetylmuramic acid + H2O => N-Acetyl-D-glucosamine + 1,6-anhydrous-N-Acetylmuramate | cytosol | - | ECB_01103 | -
ACGAMK: N-acetylglucosamine kinase | N-Acetyl-D-glucosamine + ATP => N-Acetyl-D-glucosamine 6-phosphate + ADP + H+ | cytosol | 2.7.1.59 | nagK | -
ANHMK: 1,6-anhydrous-N-Acetylmuramate kinase | 1,6-anhydrous-N-Acetylmuramate + ATP + H2O => N-acetylmuramate 6-phosphate + ADP + H+ | cytosol | - | ECB_01610 | -
AGM3Pt2pp: GlcNAc-anhMurNAc tripeptide transport in via proton symport (periplasm) | N-Acetyl-D-glucosamine(anhydrous)N-Acetylmuramyl-tripeptide [periplasm] + H+ [periplasm] => N-Acetyl-D-glucosamine(anhydrous)N-Acetylmuramyl-tripeptide [cytosol] + H+ [cytosol] | several | - | ECB_00384 | -
AGM3PA: N-Acetyl-D-glucosamine(anhydrous)N-Acetylmuramyl-tripeptide amidase | N-Acetyl-D-glucosamine(anhydrous)N-Acetylmuramyl-tripeptide + H2O => L-alanine-D-glutamate-meso-2,6-diaminoheptanedioate + N-Acetyl-D-glucosamine(anhydrous)N-Acetylmuramic acid | cytosol | - | ECB_00109 | -
AGM3PH: N-Acetyl-D-glucosamine(anhydrous)N-Acetylmuramyl-tripeptide beta -1,4-N-acetylglucosaminidase | N-Acetyl-D-glucosamine(anhydrous)N-Acetylmuramyl-tripeptide + H2O => N-Acetyl-D-glucosamine + 1,6-anhydrous-N-Acetylmuramyl-tripeptide | cytosol | - | ECB_01103 | -
AM3PA: anhydrous-N-Acetylmuramyl-tripeptide amidase | 1,6-anhydrous-N-Acetylmuramyl-tripeptide + H2O => L-alanine-D-glutamate-meso-2,6-diaminoheptanedioate + 1,6-anhydrous-N-Acetylmuramate | cytosol | - | ECB_00109 | -
AGM4PApp: N-Acetyl-D-glucosamine(anhydrous)N-Acetylmuramyl-tetrapeptide amidase (periplasm) | N-Acetyl-D-glucosamine(anhydrous)N-Acetylmuramyl-tetrapeptide + H2O => L-alanine-D-glutamate-meso-2,6-diaminoheptanedioate-D-alanine + N-Acetyl-D-glucosamine(anhydrous)N-Acetylmuramic acid | periplasm | - | ECB_02335 or ECB_02665 or ECB_04036 | -
4PCPpp: tetrapeptide L,D-carboxypeptidase (periplasm) | L-alanine-D-glutamate-meso-2,6-diaminoheptanedioate-D-alanine + H2O => L-alanine-D-glutamate-meso-2,6-diaminoheptanedioate + D-Alanine | periplasm | - | - | -
4PEPTabcpp: tetrapeptide (LalaDgluMdapDala) transport via ABC system (periplasm) | L-alanine-D-glutamate-meso-2,6-diaminoheptanedioate-D-alanine [periplasm] + ATP [cytosol] + H2O [cytosol] => L-alanine-D-glutamate-meso-2,6-diaminoheptanedioate-D-alanine [cytosol] + ADP [cytosol] + H+ [cytosol] + Phosphate [cytosol] | several | - | ECB_01217 and ECB_01218 and ECB_01219 and ECB_01220 and ECB_01221 | -
4PCP: tetrapeptide L,D-carboxypeptidase | L-alanine-D-glutamate-meso-2,6-diaminoheptanedioate-D-alanine + H2O => L-alanine-D-glutamate-meso-2,6-diaminoheptanedioate + D-Alanine | cytosol | - | ECB_01167 | -
UM4PL: UDP-N-acetylmuramate:L-alanyl-gamma-D-glutamyl-meso-diaminopimelate-D-alanine ligase | L-alanine-D-glutamate-meso-2,6-diaminoheptanedioate-D-alanine + ATP + UDP-N-acetylmuramate => ADP + H+ + Phosphate + UDP-N-acetylmuramoyl-L-alanyl-D-gamma-glutamyl-meso-2,6-diaminopimelate-D-alanine | cytosol | - | ECB_04101 | -
UM4PCP: UDP-N-acetylmuramoyl-L-alanyl-D-gamma-glutamyl-meso-2,6-diaminopimelate-D-alanine L,D-carboxypeptidase | H2O + UDP-N-acetylmuramoyl-L-alanyl-D-gamma-glutamyl-meso-2,6-diaminopimelate-D-alanine => D-Alanine + UDP-N-acetylmuramoyl-L-alanyl-D-gamma-glutamyl-meso-2,6-diaminopimelate | cytosol | - | ECB_01167 | -
AGM4PCPpp: N-Acetyl-D-glucosamine(anhydrous)N-Acetylmuramyl-tetrapeptide L,D-carboxypeptidase (periplasmic) | N-Acetyl-D-glucosamine(anhydrous)N-Acetylmuramyl-tetrapeptide + H2O => D-Alanine + N-Acetyl-D-glucosamine(anhydrous)N-Acetylmuramyl-tripeptide | periplasm | - | - | -
AGM4Pt2pp: GlcNAc-anhMurNAc tetrapeptide transport in via proton symport (periplasm) | N-Acetyl-D-glucosamine(anhydrous)N-Acetylmuramyl-tetrapeptide [periplasm] + H+ [periplasm] => N-Acetyl-D-glucosamine(anhydrous)N-Acetylmuramyl-tetrapeptide [cytosol] + H+ [cytosol] | several | - | ECB_00384 | -
AGM4PA: N-Acetyl-D-glucosamine(anhydrous)N-Acetylmuramyl-tetrapeptide amidase | N-Acetyl-D-glucosamine(anhydrous)N-Acetylmuramyl-tetrapeptide + H2O => L-alanine-D-glutamate-meso-2,6-diaminoheptanedioate-D-alanine + N-Acetyl-D-glucosamine(anhydrous)N-Acetylmuramic acid | cytosol | - | ECB_00109 | -
AGM4PCP: N-Acetyl-D-glucosamine(anhydrous)N-Acetylmuramyl-tetrapeptide L,D-carboxypeptidase | N-Acetyl-D-glucosamine(anhydrous)N-Acetylmuramyl-tetrapeptide + H2O => D-Alanine + N-Acetyl-D-glucosamine(anhydrous)N-Acetylmuramyl-tripeptide | cytosol | - | ECB_01167 | -
AGM4PH: N-Acetyl-D-glucosamine(anhydrous)N-Acetylmuramyl-tetrapeptide beta -1,4-N-acetylglucosaminidase | N-Acetyl-D-glucosamine(anhydrous)N-Acetylmuramyl-tetrapeptide + H2O => N-Acetyl-D-glucosamine + 1,6-anhydrous-N-Acetylmuramyl-tetrapeptide | cytosol | - | ECB_01103 | -
AM4PA: anhydrous-N-Acetylmuramyl-tetrapeptide amidase | 1,6-anhydrous-N-Acetylmuramyl-tetrapeptide + H2O => L-alanine-D-glutamate-meso-2,6-diaminoheptanedioate-D-alanine + 1,6-anhydrous-N-Acetylmuramate | cytosol | - | ECB_00109 | -
AM4PCP: anhydrous-N-Acetylmuramyl-tetrapeptide L,D-carboxypeptidase | 1,6-anhydrous-N-Acetylmuramyl-tetrapeptide + H2O => D-Alanine + 1,6-anhydrous-N-Acetylmuramyl-tripeptide | cytosol | - | ECB_01167 | -
MDDEP3pp: murein D,D-endopeptidase (murein5px4p) (periplasm) | H2O + two disacharide linked murein units, pentapeptide crosslinked tetrapeptide (A2pm->D-ala) (middle of chain) => two linked disacharide pentapeptide and tetrapeptide murein units (uncrosslinked, middle of chain) | periplasm | - | ECB_03047 or ECB_02253 or ECB_02064 | -
MDDEP4pp: murein D,D-endopeptidase (murein4px4px4p) (periplasm) | H2O + three disacharide linked murein units (tetrapeptide crosslinked tetrapeptide (A2pm->D-ala) & tetrapeptide corsslinked tetrapeptide (A2pm->D-ala)) (middle of chain) => three disacharide linked murein units (tetrapeptide crosslinked tetrapeptide (A2pm->D-ala), one uncrosslinked tetrapaptide) (middle of chain) | periplasm | - | ECB_03047 or ECB_02253 or ECB_02064 | -
MLTGY4pp: murein lytic transglycosylase (murein4px4p4p) (periplasm) | three disacharide linked murein units (tetrapeptide crosslinked tetrapeptide (A2pm->D-ala), one uncrosslinked tetrapaptide) (middle of chain) => N-Acetyl-D-glucosamine(anhydrous)N-Acetylmuramyl-tetrapeptide + two disacharide linked murein units, tetrapeptide corsslinked tetrapeptide (A2pm->D-ala) (middle of chain) | periplasm | - | ECB_02551 or ECB_01168 or ECB_02793 or mltF or ECB_04268 or ECB_02664 | -
MDDEP1pp: murein D,D-endopeptidase (murein4px4p) (periplasm) | H2O + two disacharide linked murein units, tetrapeptide corsslinked tetrapeptide (A2pm->D-ala) (middle of chain) => two linked disacharide tetrapeptide murein units (uncrosslinked, middle of chain) | periplasm | - | ECB_03047 or ECB_02253 or ECB_02064 | -
MLTGY1pp: murein lytic transglycosylase (murein4p4p) (periplasm) | two linked disacharide tetrapeptide murein units (uncrosslinked, middle of chain) => 2 N-Acetyl-D-glucosamine(anhydrous)N-Acetylmuramyl-tetrapeptide | periplasm | - | mltF or ECB_02793 or ECB_04268 or ECB_02664 or ECB_02551 or ECB_01168 | -
MLDEP1pp: murein L,D-endopeptidase (murein3px3p) (periplasm) | H2O + two disacharide linked murein units, tripeptide crosslinked tripeptide (A2pm->A2pm) (middle of chain) => two linked disacharide tripeptide murein units (uncrosslinked, middle of chain) | periplasm | - | - | -
MLTGY3pp: murein lytic transglycosylase (murein3p3p) (periplasm) | two linked disacharide tripeptide murein units (uncrosslinked, middle of chain) => 2 N-Acetyl-D-glucosamine(anhydrous)N-Acetylmuramyl-tripeptide | periplasm | - | ECB_01168 or ECB_02793 or mltF or ECB_04268 or ECB_02664 or ECB_02551 | -
MLDEP2pp: murein L,D-endopeptidase (murein5px3p) (periplasm) | H2O + two disacharide linked murein units, pentapeptide corsslinked tripeptide (A2pm->A2pm) (middle of chain) => two linked disacharide pentapeptide and tripeptide murein units (uncrosslinked, middle of chain) | periplasm | - | - | -

Genes: ECB_01307, ECB_01218, ECB_01219, ECB_01220, ECB_01221, ECB_01167, ECB_01217, nagK, ECB_00109, ECB_02335, ECB_02665, ECB_04036, ECB_01103, ECB_00384, ECB_01446, ECB_01302, ECB_01610, ECB_01303, ECB_00232, ECB_03047, ECB_02253, ECB_02064, mltF, ECB_02793, ECB_04268, ECB_02664, ECB_02551, ECB_01168, ECB_04101